Ubiquinone and other terpenoid-quinone biosynthesis in Staphylococcus aureus M2
Subsystem of AGORA2 Staphylococcus aureus M2, a genome-scale metabolic model of Staphylococcus aureus M2, version 2.01. It holds 24 reactions and 12 genes.

- 4-hydroxybenzoate + all-trans-Octaprenyl diphosphate -> 3-Octaprenyl-4-hydroxybenzoate + Diphosphate in the cytosol. Hydroxybenzoate octaprenyltransferase (EC 2.5.1.39), no gene assigned.
- 3-Octaprenyl-4-hydroxybenzoate + H+ -> 2-Octaprenylphenol + CO2 in the cytosol. Octaprenyl-hydroxybenzoate decarboxylase (EC 4.1.1.-), no gene assigned.
- 2-Octaprenylphenol + 2 ATP + 3 H2O + NAD+ -> 2-Octaprenyl-6-hydroxyphenol + 2 ADP + 3 H+ + NADH + 2 phosphate in the cytosol. 2-Octaprenylphenol hydroxylase (anaerobic), no gene assigned.
- 2-Octaprenyl-6-hydroxyphenol + S-Adenosyl-L-methionine -> 2-Octaprenyl-6-methoxyphenol + S-Adenosyl-L-homocysteine + H+ in the cytosol. 2-octaprenyl-6-hydroxyphenol methylase (EC 2.1.1.222, 2.1.1.64), no gene assigned.
- 2-Octaprenyl-6-methoxyphenol + 2 ATP + 3 H2O + NAD+ -> 2-Octaprenyl-6-methoxy-1,4-benzoquinol + 2 ADP + 3 H+ + NADH + 2 phosphate in the cytosol. 2-octaprenyl-6-methoxyphenol hydroxylase (anaerobic) (EC 1.14.13.-), no gene assigned.
- 2-Octaprenyl-6-methoxy-1,4-benzoquinol + S-Adenosyl-L-methionine -> 2-Octaprenyl-3-methyl-6-methoxy- 1,4-benzoquinol + S-Adenosyl-L-homocysteine + H+ in the cytosol. 2-Octaprenyl-6-methoxy-benzoquinol methylase (EC 2.1.1.201), no gene assigned.
- 2-Octaprenyl-3-methyl-6-methoxy- 1,4-benzoquinol + 2 ATP + 3 H2O + NAD+ -> 2-Octaprenyl-3-methyl-5-hydroxy-6-methoxy-1,4-benzoquinol + 2 ADP + 3 H+ + NADH + 2 phosphate in the cytosol. 2-Octaprenyl-3-methyl-6-methoxy-1,4-benzoquinol hydroxylase (anaerobic) (EC 1.14.13.-), no gene assigned.
- 2-Octaprenyl-3-methyl-5-hydroxy-6-methoxy-1,4-benzoquinol + S-Adenosyl-L-methionine -> S-Adenosyl-L-homocysteine + H+ + Ubiquinol-8 in the cytosol. 3-Dimethylubiquinonol 3-methyltransferase (EC 2.1.1.64), no gene assigned.
- S-Adenosyl-L-homocysteine + Menaquinol 7 + NADP+ -> 2-Demethylmenaquinone 7 + S-Adenosyl-L-methionine + NADPH in the cytosol. S-adenosylmethione,2-demthylmenaquinone methyltransferase (menaquinone 7), no gene assigned.
- 2-Demethylmenaquinone 7 + CO2 + NADH + Diphosphate -> 1,4-Dihydroxy-2-naphthoate + all-trans-Heptaprenyl diphosphate + NAD+ in the cytosol. 1,4-dihydroxy-2-naphthoate polyprenyltransferase (EC 2.5.1.74), no gene assigned.
- 1,4-Dihydroxy-2-naphthoate + all-trans-Octaprenyl diphosphate -> 2-Demethylmenaquinone 8 + CO2 + H+ + Diphosphate in the cytosol. 1,4-dihydroxy-2-naphthoate octaprenyltransferase, encoded by 1233245.3.442.peg.
- 2-Demethylmenaquinone 8 + S-Adenosyl-L-methionine <-> S-Adenosyl-L-homocysteine + H+ + Menaquinone 8 in the cytosol. S-adenosylmethione:2-demthylmenaquinone methyltransferase (menaquinone 8), encoded by 1233245.3.173.peg or 1233245.3.1100.peg or 1233245.3.1355.peg.
- 1,4-Dihydroxy-2-naphthoate + H+ + all-trans-Octaprenyl diphosphate -> 2-Demethylmenaquinol 8 + CO2 + Diphosphate in the cytosol. 1,4-dihydroxy-2-naphthoate octaprenyltransferase (EC 2.5.1.74), no gene assigned.
- 2-Demethylmenaquinol 8 + S-Adenosyl-L-methionine -> S-Adenosyl-L-homocysteine + H+ + Menaquinol 8 in the cytosol. S-adenosylmethione:2-demthylmenaquinole methyltransferase (menaquinone 8) (EC 2.1.1.163), no gene assigned.
- 2-Oxoglutarate + H+ + Isochorismate <-> 2-Succinyl-6-hydroxy-2,4-cyclohexadiene-1-carboxylate + CO2 + Pyruvate in the cytosol. 2 succinyl 6 hydroxy 2 4 cyclohexadiene 1 carboxylate synthase (EC 4.2.99.20, 2.2.1.9), no gene assigned.
- 2-Succinyl-6-hydroxy-2,4-cyclohexadiene-1-carboxylate -> H2O + o-Succinylbenzoate in the cytosol. O-succinylbenzoate-CoA synthase (EC 4.2.1.-), encoded by 1233245.3.383.peg.
- ATP + CoA + o-Succinylbenzoate -> AMP + Diphosphate + O-Succinylbenzoyl-CoA in the cytosol. o-succinylbenzoate-CoA ligase (EC 6.2.1.26), encoded by 1233245.3.384.peg.
- H+ + O-Succinylbenzoyl-CoA -> 1,4-Dihydroxy-2-naphthoyl-CoA + H2O in the cytosol. 1,4-dihydroxy-2-naphthoyl-CoA synthase, encoded by C679_RS0102470.
- 1,4-Dihydroxy-2-naphthoyl-CoA + H2O -> CoA + 1,4-Dihydroxy-2-naphthoate + H+ in the cytosol. 1,4-dihydroxy-2-naphthoyl-CoA hydrolase, encoded by 1233245.3.1583.peg.
- O-Succinylbenzoyl-CoA -> CoA + 1,4-Dihydroxy-2-naphthoate in the cytosol. naphthoate synthase (EC 4.1.3.36), encoded by 1233245.3.446.peg.
- 4-hydroxybenzoate + Pyruvate <-> chorismate in the cytosol. 4-hydroxybenzoate:pyruvate ligase, reversible, no gene assigned.
- chorismate <-> Isochorismate in the cytosol. isochorismate synthase (EC 5.4.99.6), encoded by 1233245.3.443.peg.
- 2-Oxoglutarate + H+ + Isochorismate -> 2-Succinyl-5-enolpyruvyl-6-hydroxy-3-cyclohexene-1-carboxylate + CO2 in the cytosol. 2-succinyl-5-enolpyruvyl-6-hydroxy-3-cyclohexene-1-carboxylic-acid synthase (EC 2.2.1.9), encoded by 1233245.3.444.peg.
- 2-Succinyl-5-enolpyruvyl-6-hydroxy-3-cyclohexene-1-carboxylate -> 2-Succinyl-6-hydroxy-2,4-cyclohexadiene-1-carboxylate + Pyruvate in the cytosol. 2-succinyl-6-hydroxy-2,4-cyclohexadiene-1-carboxylate synthase (EC 4.2.99.20), encoded by 1233245.3.445.peg.

Genes: 1233245.3.173.peg, 1233245.3.1100.peg, 1233245.3.1355.peg, 1233245.3.442.peg, C679_RS0102470, 1233245.3.443.peg, 1233245.3.1583.peg, 1233245.3.446.peg, 1233245.3.444.peg, 1233245.3.445.peg, 1233245.3.384.peg, 1233245.3.383.peg